A KEGG organism pathway
Organism: Helicobacter pylori ELS37 (Prokaryotes > Bacteria > Campylobacterota > Helicobacter)
Derived from the reference map by orthology, which does not show that the pathway is active here.

Reactions:
L-Tyrosine => L-Tyrosyl-tRNA(Tyr). ATP + L-Tyrosine + tRNA(Tyr) <=> AMP + Diphosphate + L-Tyrosyl-tRNA(Tyr) (R02918, EC 6.1.1.1). Catalysed by tyrosyl-tRNA synthetase: HPELS_02640.
L-Alanine => L-Alanyl-tRNA. ATP + L-Alanine + tRNA(Ala) <=> AMP + Diphosphate + L-Alanyl-tRNA (R03038, EC 6.1.1.7). Catalysed by alanyl-tRNA synthetase: alaS (HPELS_06440).
L-Arginine => L-Arginyl-tRNA(Arg). ATP + L-Arginine + tRNA(Arg) <=> AMP + Diphosphate + L-Arginyl-tRNA(Arg) (R03646, EC 6.1.1.19). Catalysed by arginyl-tRNA synthetase: argS (HPELS_05155).
L-Asparaginyl-tRNA(Asn) => L-Aspartyl-tRNA(Asn). L-Asparaginyl-tRNA(Asn) + L-Glutamate + Orthophosphate + ADP <=> L-Aspartyl-tRNA(Asn) + L-Glutamine + ATP + H2O (R04212, EC 6.3.5.6). Catalysed by aspartyl-tRNA(Asn)/glutamyl-tRNA(Gln) amidotransferase subunit A: gatA (HPELS_02365); aspartyl-tRNA(Asn)/glutamyl-tRNA(Gln) amidotransferase subunit B: gatB (HPELS_03240); aspartyl-tRNA(Asn)/glutamyl-tRNA(Gln) amidotransferase subunit C: gatC (HPELS_01625).
L-Cysteine => L-Cysteinyl-tRNA(Cys). ATP + L-Cysteine + tRNA(Cys) <=> AMP + Diphosphate + L-Cysteinyl-tRNA(Cys) (R03650, EC 6.1.1.16). Catalysed by cysteinyl-tRNA synthetase: cysS (HPELS_02115).
Glutaminyl-tRNA => L-Glutamyl-tRNA(Gln). Glutaminyl-tRNA + L-Glutamate + Orthophosphate + ADP <=> L-Glutamyl-tRNA(Gln) + L-Glutamine + ATP + H2O (R03905, EC 6.3.5.7). Catalysed by aspartyl-tRNA(Asn)/glutamyl-tRNA(Gln) amidotransferase subunit A: gatA; aspartyl-tRNA(Asn)/glutamyl-tRNA(Gln) amidotransferase subunit B: gatB; aspartyl-tRNA(Asn)/glutamyl-tRNA(Gln) amidotransferase subunit C: gatC.
Glycine => Glycyl-tRNA(Gly). ATP + Glycine + tRNA(Gly) <=> AMP + Diphosphate + Glycyl-tRNA(Gly) (R03654, EC 6.1.1.14). Catalysed by glycyl-tRNA synthetase alpha chain: glyQ (HPELS_01700); glycyl-tRNA synthetase beta chain: glyS (HPELS_01640).
L-Histidine => L-Histidyl-tRNA(His). ATP + L-Histidine + tRNA(His) <=> AMP + Diphosphate + L-Histidyl-tRNA(His) (R03655, EC 6.1.1.21). Catalysed by histidyl-tRNA synthetase: hisS (HPELS_06185).
L-Isoleucine => L-Isoleucyl-tRNA(Ile). ATP + L-Isoleucine + tRNA(Ile) <=> AMP + Diphosphate + L-Isoleucyl-tRNA(Ile) (R03656, EC 6.1.1.5). Catalysed by isoleucyl-tRNA synthetase: ileS (HPELS_07305).
L-Leucine => L-Leucyl-tRNA. ATP + L-Leucine + tRNA(Leu) <=> AMP + Diphosphate + L-Leucyl-tRNA (R03657, EC 6.1.1.4). Catalysed by leucyl-tRNA synthetase: leuS (HPELS_08050).
L-Lysine => L-Lysyl-tRNA. ATP + L-Lysine + tRNA(Lys) <=> AMP + Diphosphate + L-Lysyl-tRNA (R03658, EC 6.1.1.6). Catalysed by lysyl-tRNA synthetase, class II: lysS (HPELS_05865).
L-Methionine => L-Methionyl-tRNA. ATP + L-Methionine + tRNA(Met) <=> AMP + Diphosphate + L-Methionyl-tRNA (R03659, EC 6.1.1.10). Catalysed by methionyl-tRNA synthetase: HPELS_01500.
L-Methionyl-tRNA + 10-Formyltetrahydrofolate <=> Tetrahydrofolate + N-Formylmethionyl-tRNA (R03940, EC 2.1.2.9). Catalysed by methionyl-tRNA formyltransferase: fmt (HPELS_00955).
L-Phenylalanine => L-Phenylalanyl-tRNA(Phe). ATP + L-Phenylalanine + tRNA(Phe) <=> AMP + Diphosphate + L-Phenylalanyl-tRNA(Phe) (R03660, EC 6.1.1.20). Catalysed by phenylalanyl-tRNA synthetase alpha chain: pheS (HPELS_01440); phenylalanyl-tRNA synthetase beta chain: pheT (HPELS_01435).
L-Proline => L-Prolyl-tRNA(Pro). ATP + L-Proline + tRNA(Pro) <=> AMP + Diphosphate + L-Prolyl-tRNA(Pro) (R03661, EC 6.1.1.15). Catalysed by prolyl-tRNA synthetase: HPELS_05565.
L-Serine => L-Seryl-tRNA(Ser). ATP + L-Serine + tRNA(Ser) <=> AMP + Diphosphate + L-Seryl-tRNA(Ser) (R03662, EC 6.1.1.11). Catalysed by seryl-tRNA synthetase: HPELS_07630.
L-Threonine => L-Threonyl-tRNA(Thr). ATP + L-Threonine + tRNA(Thr) <=> AMP + Diphosphate + L-Threonyl-tRNA(Thr) (R03663, EC 6.1.1.3). Catalysed by threonyl-tRNA synthetase: thrS (HPELS_00635).
L-Tryptophan => L-Tryptophanyl-tRNA(Trp). ATP + L-Tryptophan + tRNA(Trp) <=> AMP + Diphosphate + L-Tryptophanyl-tRNA(Trp) (R03664, EC 6.1.1.2). Catalysed by tryptophanyl-tRNA synthetase: HPELS_06515.
L-Valine => L-Valyl-tRNA(Val). ATP + L-Valine + tRNA(Val) <=> AMP + Diphosphate + L-Valyl-tRNA(Val) (R03665, EC 6.1.1.9). Catalysed by valyl-tRNA synthetase: valS (HPELS_05980).
L-Aspartate => L-Aspartyl-tRNA(Asp). tRNA(Asp) + L-Aspartate + ATP <=> L-Aspartyl-tRNA(Asp) + Diphosphate + AMP (R05577, EC 6.1.1.12). Catalysed by aspartyl-tRNA synthetase: aspS (HPELS_03480).
L-Glutamate => L-Glutamyl-tRNA(Glu). tRNA(Glu) + L-Glutamate + ATP <=> L-Glutamyl-tRNA(Glu) + Diphosphate + AMP (R05578, EC 6.1.1.17). Catalysed by glutamyl-tRNA synthetase: gltX (HPELS_04480), HPELS_03320.
L-Serine => L-Seryl-tRNA(Sec). ATP + L-Serine + tRNA(Sec) <=> AMP + Diphosphate + L-Seryl-tRNA(Sec) (R08218, EC 6.1.1.11). Catalysed by seryl-tRNA synthetase: HPELS_07630.
L-Seryl-tRNA(Sec) => L-Selenocysteinyl-tRNA(Sec). L-Seryl-tRNA(Sec) + Selenophosphoric acid <=> L-Selenocysteinyl-tRNA(Sec) + Orthophosphate (R08219, EC 2.9.1.1). Catalysed by L-seryl-tRNA(Ser) seleniumtransferase: HPELS_07795.

Other genes on the map:
HPELS_t08342: tRNA-Ala [K14218]
HPELS_t08306: tRNA-Ala [K14218]
HPELS_t08316: tRNA-Arg [K14219]
HPELS_t08318: tRNA-Arg [K14219]
HPELS_t08340: tRNA-Arg [K14219]
HPELS_t08332: tRNA-Arg [K14219]
HPELS_t08344: tRNA-Asn [K14220]
HPELS_t08294: tRNA-Asp [K14221]
HPELS_t08322: tRNA-Cys [K14222]
HPELS_t08328: tRNA-Gln [K14223]
HPELS_t08292: tRNA-Glu [K14224]
HPELS_t08298: tRNA-Glu [K14224]
HPELS_t08352: tRNA-Gly [K14225]
HPELS_t08326: tRNA-Gly [K14225]
HPELS_t08314: tRNA-His [K14226]
HPELS_t08308: tRNA-Ile [K14227]
HPELS_t08358: tRNA-Leu [K14228]
HPELS_t08360: tRNA-Leu [K14228]
HPELS_t08324: tRNA-Leu [K14228]
HPELS_t08310: tRNA-Leu [K14228]
HPELS_t08300: tRNA-Lys [K14229]
HPELS_t08346: tRNA-Met [K14230]
HPELS_t08334: tRNA-Met [K14230]
HPELS_t08330: tRNA-Met [K14230]
HPELS_t08362: tRNA-Phe [K14231]
HPELS_t08312: tRNA-Pro [K14232]
HPELS_t08336: tRNA-Pro [K14232]
HPELS_t08304: tRNA-Ser [K14233]
HPELS_t08338: tRNA-Ser [K14233]
HPELS_t08320: tRNA-Ser [K14233]
HPELS_t08350: tRNA-Thr [K14234]
HPELS_t08356: tRNA-Thr [K14234]
HPELS_t08348: tRNA-Trp [K14235]
HPELS_t08354: tRNA-Tyr [K14236]
HPELS_t08296: tRNA-Val [K14237]
HPELS_t08302: tRNA-Val [K14237]

The pathway described above: Aminoacyl-tRNA biosynthesis - Helicobacter pylori ELS37
KEGG pathway hpe00970
Class: Genetic Information Processing > Translation
